One subsystem of AGORA2 Bacillus cereus VD169, a genome-scale metabolic model of Bacillus cereus VD169, version 2.01: 5 reactions and 4 genes.

- CMP-N-acetyl-beta-neuraminate(2-) + alpha-N-acetylneuraminosyl-(2->3)-beta-D-galactosyl-(1->4)-beta-D-glucosylceramide(1-) <=> CMP + GD3 + H+ in the cytosol. CMP-N-acetylneuraminate:alpha-N-acetylneuraminyl-2,3-beta-D-galactoside alpha-2,8-N-acetylneuraminyltransferase, encoded by IKA_RS19660.
- alpha-N-Acetylneuraminyl-2,3-beta-D-galactosyl-R + CMP-N-acetyl-beta-neuraminate(2-) <=> alpha-N-Acetylneuraminyl-2,8-alpha-N-acetylneuraminyl-2,3-beta-D- galactosyl-R + CMP + H+ in the cytosol. CMP-N-acetylneuraminate:alpha-N-acetylneuraminyl-2,3-beta-D-galactoside alpha-2,8-N-acetylneuraminyltransferase, encoded by IKA_RS19660.
- N-acetylneuraminate + GT1b <=> GQ1 + H2O in the cytosol. Acylneuraminyl hydrolase, encoded by IKA_RS17505.
- N-acetylneuraminate + D-galactosyl-N-acylsphingosine + H+ <=> N-Acetylneuraminyl-Galactosylceramide + H2O in the cytosol. Acylneuraminyl hydrolase, encoded by IKA_RS17505.
- ganglioside GM1 + H2O <=> N-Acetyl-D-galactosaminyl-1,4-beta-N-acetylneuraminyl-2,3-alpha-D- galactosyl-1,4-beta-D-glucosylceramide + D-Galactose in the cytosol. D-Galactosyl-N-acetyl-D-galactosaminyl-(N-acetylneuraminyl)-D- galactosyl-D-glucosylceramide galactohydrolase, encoded by IKA_RS01085 or IKA_RS01060.

Genes: IKA_RS19660, IKA_RS17505, IKA_RS01085, IKA_RS01060

Subsystem: N-glycan degradation